One subsystem of Lactobacillus rhamnosus strain 214_LRHA (Tjmoutinho/Lactobacillus), a genome-scale metabolic model of Lacticaseibacillus rhamnosus: 3 reactions and 3 genes.
The model file names no subsystems; reactions are grouped by the subsystem or pathway that their identifiers have in BiGG, VMH, KEGG or MetaCyc, so a group may be only a fragment of its pathway.

1. (R)-Acetoin racemase, EC 5.1.2.4
   ACTN ⇌ (S)-Acetoin  (cytosol)
   Genes: 47715__SBML_DOTfSBML_DOT__peg_._1733

2. rxn02527, EC 1.1.1.-
   NADH + H+ + Butanal ⇌ NAD + n-Butanol  (cytosol)
   Genes: 47715__SBML_DOTfSBML_DOT__peg_._1293

3. Acetoacetate:CoA ligase (AMP-forming), EC 6.2.1.16
   ATP + CoA + Acetoacetate → PPi + AMP + H+ + Acetoacetyl-CoA  (cytosol)
   Genes: 47715__SBML_DOTfSBML_DOT__peg_._1060

Genes: 47715__SBML_DOTfSBML_DOT__peg_._1733, 47715__SBML_DOTfSBML_DOT__peg_._1293, 47715__SBML_DOTfSBML_DOT__peg_._1060

Subsystem: Butanoate metabolism